iMM904SL (BioSystemsUM/MEWpy): Cholesterol metabolism
Organism: Saccharomyces cerevisiae S288C
5 reactions and 5 genes.
The model file names no subsystems; reactions are grouped by the subsystem or pathway that their identifiers have in BiGG, VMH, KEGG or MetaCyc, so a group may be only a fragment of its pathway.

reaction | equation | compartment | EC | gene rule | PMID
HMGCOAS: Hydroxymethylglutaryl CoA synthase | Hydroxymethylglutaryl CoA + H + Coenzyme A ⇌ Acetoacetyl CoA + Acetyl CoA + H2O | cytoplasm | 4.1.3.5 | ERG13 [YML126C] | -
HMGCOASm: Hydroxymethylglutaryl CoA synthase  mitochondrial | Coenzyme A + H + Hydroxymethylglutaryl CoA ⇌ H2O + Acetyl CoA + Acetoacetyl CoA | mitochondrion | 4.1.3.5 | ERG13 [YML126C] | -
LNS14DM: Cytochrome P450 lanosterol 14 alpha demethylase  NADP | 3 Nicotinamide adenine dinucleotide phosphate reduced + 3 O2 + Lanosterol + 2 H → 4 4 dimethylcholesta 8 14 24 trienol + 4 H2O + 3 Nicotinamide adenine dinucleotide phosphate + Formate | cytoplasm | 1.14.14.1 | ERG11 [YHR007C] and NCP1 [YHR042W] | -
SQLEr: Squalene epoxidase  endoplasmic reticular  NADP | Nicotinamide adenine dinucleotide phosphate reduced + O2 + Squalene + H → H2O + Nicotinamide adenine dinucleotide phosphate + S Squalene 2 3 epoxide | endoplasmic Reticulum | 1.14.99.7 | ERG1 [YGR175C] and NCP1 [YHR042W] | -
FRTT: Farnesyltranstransferase | Isopentenyl diphosphate + Farnesyl diphosphate → Diphosphate + Geranylgeranyl diphosphate | cytoplasm | 2.5.1.29 | BTS1 [YPL069C] | -

Genes: ERG13, ERG11, NCP1, ERG1, BTS1